One subsystem of Path2Models BMID000000141521, a genome-scale metabolic model of Bacillus subtilis subsp. spizizenii (strain TU-B-10): 24 reactions and 15 genes.
The model assigns no subsystems; reactions are grouped by the KEGG pathway of their KEGG reaction, so a group may be only a fragment of its pathway. Arrows are two-way because the pipeline did not curate directions.

reaction | equation | compartment | EC | gene rule | PMID
alpha-D-Glucose 1-phosphate 1,6-phosphomutase | alpha-D-glucose 6-phosphate(2-) <=> alpha-D-glucose 1-phosphate(2-) | intracellular | 5.4.2.10, 5.4.2.2, 5.4.2.5, 5.4.2.6, 5.4.2.8 | GYO_RS27485 [GYO_1219] | -
UTP:alpha-D-glucose-1-phosphate uridylyltransferase | H(+) + diphosphate(3-) + UDP-D-glucose(2-) <=> H(+) + UTP (3-) + alpha-D-glucose 1-phosphate(2-) | intracellular | 2.7.7.9 | galU [GYO_2186] or GYO_RS37460 [GYO_3340] or galU [GYO_3923] | -
UDP-glucose:alpha-D-galactose-1-phosphate uridylyltransferase | alpha-D-galactose 1-phosphate(2-) + UDP-D-glucose(2-) <=> alpha-D-glucose 1-phosphate(2-) + UDP-alpha-D-galactose | intracellular | 2.7.7.12 | galT [GYO_4212] | -
UDP-glucose 4-epimerase | UDP-D-glucose(2-) <=> UDP-alpha-D-galactose | intracellular | 5.1.3.2 | galE [GYO_4290] | -
UTP:alpha-D-galactose-1-phosphate uridylyltransferase | H(+) + diphosphate(3-) + UDP-alpha-D-galactose <=> H(+) + UTP (3-) + alpha-D-galactose 1-phosphate(2-) | intracellular | 2.7.7.10 | galT [GYO_4212] | -
ATP:D-galactose 1-phosphotransferase | H(+) + alpha-D-galactose 1-phosphate(2-) + ADP <=> ATP + D-galactopyranose | intracellular | 2.7.1.6 | GYO_RS41620 [GYO_4213] | -
R03634 | raffinose + D-galactopyranose <=> stachyose + H2O | intracellular | 3.2.1.22 | lplD [GYO_0973] or melA [GYO_3279] | -
Stachyose fructohydrolase | stachyose + H2O <=> beta-D-fructofuranose + manninotriose | intracellular | 3.2.1.26 | sacA [GYO_4194] | -
R05549 | melibiose + D-galactopyranose <=> manninotriose + H2O | intracellular | 3.2.1.22 | lplD [GYO_0973] or melA [GYO_3279] | -
sucrose glucohydrolase | sucrose + H2O <=> beta-D-fructofuranose + D-glucopyranose | intracellular | 3.2.1.10, 3.2.1.20, 3.2.1.26, 3.2.1.48 | GYO_RS37835 [GYO_3415] or GYO_RS23975 [GYO_0486] or malL [GYO_3790] | -
Raffinose fructohydrolase | H2O + raffinose <=> melibiose + beta-D-fructofuranose | intracellular | 3.2.1.26 | sacA [GYO_4194] | -
melibiose galactohydrolase | melibiose + H2O <=> D-glucopyranose + D-galactopyranose | intracellular | 3.2.1.20, 3.2.1.22 | lplD [GYO_0973] or melA [GYO_3279] | -
Raffinose galactohydrolase | H2O + raffinose <=> sucrose + D-galactopyranose | intracellular | 3.2.1.22 | lplD [GYO_0973] or melA [GYO_3279] | -
Galactosylglycerol galactohydrolase | H2O + 3-beta-D-galactosyl-sn-glycerol <=> alditol + D-galactopyranose | intracellular | 3.2.1.22 | lplD [GYO_0973] or melA [GYO_3279] | -
Epimelibiose galactohydrolase | H2O + Epimelibiose <=> D-mannopyranose + D-galactopyranose | intracellular | 3.2.1.22 | lplD [GYO_0973] or melA [GYO_3279] | -
Melibiitol galactohydrolase | H2O + 1-O-β-D-glucopyranosyl-D-mannitol <=> D-glucitol + D-galactopyranose | intracellular | 3.2.1.22 | lplD [GYO_0973] or melA [GYO_3279] | -
3-O-alpha-D-Galactosyl-1D-myo-inositol galactohydrolase | H2O + alpha-D-galactosyl-(1->3)-1D-myo-inositol <=> myo-inositol + D-galactopyranose | intracellular | 3.2.1.22 | lplD [GYO_0973] or melA [GYO_3279] | -
Galactan galactohydrolase | H2O + galactan <=> galactan + D-galactopyranose | intracellular | 3.2.1.23 | ganA [GYO_3745] | -
UTP:D-Tagatose 6-phosphate 1-phosphotransferase | 2 H(+) + D-tagatose 1,6-bisphosphate + UDP <=> UTP (3-) + D-tagatofuranose 6-phosphate(2-) | intracellular | 2.7.1.11 | pfkA [GYO_3172] | -
ATP:D-tagatose-6-phosphate 1-phosphotransferase | H(+) + D-tagatose 1,6-bisphosphate + ADP <=> ATP + D-tagatofuranose 6-phosphate(2-) | intracellular | 2.7.1.11, 2.7.1.144, 2.7.1.145, 2.7.1.56 | pfkA [GYO_3172] | -
CTP:D-Tagatose 6-phosphate 1-phosphotransferase | 2 H(+) + D-tagatose 1,6-bisphosphate + CDP <=> CTP(3-) + D-tagatofuranose 6-phosphate(2-) | intracellular | 2.7.1.11 | pfkA [GYO_3172] | -
ITP:D-Tagatose 6-phosphate 1-phosphotransferase | 2 H(+) + D-tagatose 1,6-bisphosphate + IDP <=> ITP(3-) + D-tagatofuranose 6-phosphate(2-) | intracellular | 2.7.1.11 | pfkA [GYO_3172] | -
ATP:alpha-D-glucose 6-phosphotransferase | H(+) + alpha-D-glucose 6-phosphate(2-) + ADP <=> ATP + alpha-D-glucose | intracellular | 2.7.1.1, 2.7.1.2 | glcK [GYO_2749] | -
alpha-D-Glucose 6-phosphate phosphohydrolase | H2O + alpha-D-glucose 6-phosphate(2-) <=> phosphate + alpha-D-glucose | intracellular | 3.1.3.9 | glcK [GYO_2749] | -

Genes: GYO_RS27485, glcK, galU, GYO_RS37460, lplD, melA, pfkA, sacA, GYO_RS37835, GYO_RS23975, malL, galE, galT, GYO_RS41620, ganA

Subsystem: Galactose metabolism